A KEGG organism pathway
Organism: Clostridium botulinum A ATCC 19397 (Prokaryotes > Bacteria > Clostridia > Clostridium)
The steps and any description are KEGG's general ones. This genome's genes are matched to them by orthology.

[Reactions]
  L-Aspartate => 4-Phospho-L-aspartate. ATP + L-Aspartate <=> ADP + 4-Phospho-L-aspartate (R00480, EC 2.7.2.4). Catalysed by aspartate kinase: CLB_1657, dapG (CLB_2273), lysC (CLB_3395).
  Pyruvate + L-Aspartate 4-semialdehyde => (2S,4S)-4-Hydroxy-2,3,4,5-tetrahydrodipicolinate. L-Aspartate 4-semialdehyde + Pyruvate <=> (2S,4S)-4-Hydroxy-2,3,4,5-tetrahydrodipicolinate + H2O (R10147, EC 4.3.3.7). Catalysed by 4-hydroxy-tetrahydrodipicolinate synthase: dapA (CLB_3187).
  (2S,4S)-4-Hydroxy-2,3,4,5-tetrahydrodipicolinate => 2,3,4,5-Tetrahydrodipicolinate. 2,3,4,5-Tetrahydrodipicolinate + NAD+ + H2O <=> (2S,4S)-4-Hydroxy-2,3,4,5-tetrahydrodipicolinate + NADH + H+ (R04198, EC 1.17.1.8). Catalysed by 4-hydroxy-tetrahydrodipicolinate reductase: dapB_1 (CLB_0833), dapB_2 (CLB_3188).
  (2S,4S)-4-Hydroxy-2,3,4,5-tetrahydrodipicolinate => 2,3,4,5-Tetrahydrodipicolinate. 2,3,4,5-Tetrahydrodipicolinate + NADP+ + H2O <=> (2S,4S)-4-Hydroxy-2,3,4,5-tetrahydrodipicolinate + NADPH + H+ (R04199, EC 1.17.1.8). Catalysed by 4-hydroxy-tetrahydrodipicolinate reductase: dapB_1, dapB_2.

[Other genes on the map]
  asd (CLB_3186): aspartate-semialdehyde dehydrogenase [K00133; EC 1.2.1.11]

This pathway is Monobactam biosynthesis - Clostridium botulinum A ATCC 19397.
KEGG pathway cba00261
Class: Metabolism > Biosynthesis of other secondary metabolites
